Exchange and demand reactions in Escherichia coli str. K-12 substr. MG1655
Subsystem of Escherichia coli str. K-12 substr. MG1655 (cnapy-org/metabolic-pathway-maps), a genome-scale metabolic model of Escherichia coli str. K-12 substr. MG1655. It holds 143 reactions.

Boundary reactions, extracellular space, leaves the system: (S)-Propane-1,2-diol; 1,5-Diaminopentane; Meso-2,6-Diaminoheptanedioate; 2-Dehydro-3-deoxy-D-gluconate; 3-hydroxycinnamic acid; 3-(3-hydroxy-phenyl)propionate; 4-Aminobutanoate; Acetate; Acetoacetate; Acetaldehyde; N-Acetyl-D-glucosamine; N-Acetyl-D-mannosamine; N-Acetylneuraminate; Adenine; Adenosine; 2-Oxoglutarate; D-Alanine; L-Alanine; Allantoin; AMP; L-Arabinose; L-Arginine; L-Asparagine; L-Aspartate; Butyrate (n-C4:0); Cob(I)alamin; Choline; Citrate; L-Carnitine; Cytosine; Cyanate; L-Cysteine; Cytidine; Deoxyadenosine; Deoxycytidine; Deoxyguanosine; Dihydroxyacetone; Deoxyinosine; Dimethyl sulfide; Dimethyl sulfoxide; Deoxyuridine; Ethanol; Formate; D-Fructose; L-Fucose 1-phosphate; L-Fucose; Fumarate; D-Glucose 6-phosphate; D-Galactose; D-Galactarate; D-Galactonate; Galactitol; D-Galacturonate; D-Glucosamine; Gamma-butyrobetaine; D-Gluconate; D-Glucarate; D-Glucuronate; L-Glutamine; L-Glutamate; Glycine; D-Glyceraldehyde; Glycine betaine; Glycerol 3-phosphate; Glycerol; Glycolate; Guanosine; Guanine; Hexadecanoate (n-C16:0); L-Histidine; Hypoxanthine; L-Idonate; L-Isoleucine; Indole; Inosine; D-Lactate; L-Lactate; Lactose; L-Leucine; L-Lysine; L-Malate; Maltose; Maltohexaose; Maltopentaose; Maltotriose; Maltotetraose; D-Mannose 6-phosphate; D-Mannose; Melibiose; D-Methionine; L-Methionine; D-Mannitol; Nicotinate; Nicotinamide adenine dinucleotide; NMN; Nitrite; Nitrate; Octadecanoate (n-C18:0); Ornithine; L-Phenylalanine; (R)-Pantothenate; Phenylpropanoate; L-Proline; Putrescine; Pyruvate; D-Ribose; L-Rhamnose; D-Sorbitol; D-Serine; L-Serine; Spermidine; Succinate; Sucrose; L-tartrate; Taurine; Thiamin; L-Threonine; Thymidine; Trimethylamine; Trimethylamine N-oxide; Trehalose; L-Tryptophan; Thiosulfate; Tetradecanoate (n-C14:0); L-Tyrosine; Uracil; Urea; Uridine; L-Valine; Xanthine; Xanthosine; D-Xylose.

Boundary reactions, extracellular space, both ways: CO2; Fe2+; H2O; H+; Potassium; Sodium; Ammonium; Phosphate; Sulfate.

Boundary reactions, extracellular space, enters the system: D-Glucose; O2.